Fatty acid synthesis in an organism or community that the file does not name
Subsystem of NT5024 (franciscozorrilla/melanie_screen_GEMs), a genome-scale metabolic model of an organism or community that the file does not name. It holds 14 reactions and 5 genes.
The model file names no subsystems; reactions are grouped by the subsystem or pathway that their identifiers have in BiGG, VMH, KEGG or MetaCyc, so a group may be only a fragment of its pathway.

reaction | equation | compartment | EC | gene rule | PMID
C100SN: Fatty acid biosynthesis (n-C10:0) | Acetoacetyl-ACP + 11 H+ + 3 Malonyl-[acyl-carrier protein] + 8 NADPH -> 3 Acyl carrier protein + 3 CO2 + Decanoyl-ACP (n-C10:0ACP) + 4 H2O + 8 NADP+ | cytosol | - | NZ_CP089331_1_341 | -
FASC120ACP: Fatty acid biosynthesis (n-C12:0) | Decanoyl-ACP (n-C10:0ACP) + 3 H+ + Malonyl-[acyl-carrier protein] + 2 NADPH -> Acyl carrier protein + CO2 + Dodecanoyl-ACP (n-C12:0ACP) + H2O + 2 NADP+ | cytosol | - | NZ_CP089331_1_341 | -
FASC140ACP: Fatty acid biosynthesis (n-C14:0) | Dodecanoyl-ACP (n-C12:0ACP) + 3 H+ + Malonyl-[acyl-carrier protein] + 2 NADPH -> Acyl carrier protein + CO2 + H2O + Myristoyl-ACP (n-C14:0ACP) + 2 NADP+ | cytosol | - | NZ_CP089331_1_341 | -
FASC160ACP: Fatty acid biosynthesis (n-C16:0) | 3 H+ + Malonyl-[acyl-carrier protein] + Myristoyl-ACP (n-C14:0ACP) + 2 NADPH -> Acyl carrier protein + CO2 + H2O + 2 NADP+ + Palmitoyl-ACP (n-C16:0ACP) | cytosol | - | NZ_CP089331_1_341 | -
FASC180ACP: Fatty acid biosynthesis (n-C18:0) | 3 H+ + Malonyl-[acyl-carrier protein] + 2 NADPH + Palmitoyl-ACP (n-C16:0ACP) -> Acyl carrier protein + CO2 + H2O + 2 NADP+ + Octadecanoyl-ACP (n-C18:0ACP) | cytosol | - | NZ_CP089331_1_341 | -
FASC200ACP: Fatty acid biosynthesis (n-C20:0) | 3 H+ + Malonyl-[acyl-carrier protein] + 2 NADPH + Octadecanoyl-ACP (n-C18:0ACP) -> Acyl carrier protein + CO2 + H2O + 2 NADP+ + Eicosanoyl-ACP (n-C20:0) | cytosol | - | NZ_CP089331_1_341 | -
FASC181ACP: Fatty acid biosynthesis (n-C18:1) | 2 H+ + Malonyl-[acyl-carrier protein] + NADPH + Palmitoyl-ACP (n-C16:0ACP) -> Acyl carrier protein + CO2 + H2O + NADP+ + Cis-octadec-11-enoyl-[acyl-carrier protein] (n-C18:1) | cytosol | - | NZ_CP089331_1_341 | -
KAS_HP2: KAS HP2 | 2 H+ + Malonyl-[acyl-carrier protein] + NADPH + Palmitoyl-ACP (n-C16:0ACP) -> (R)-3-Hydroxyoctadecanoyl-[acyl-carrier protein] + Acyl carrier protein + CO2 + NADP+ | cytosol | - | NZ_CP089331_1_341 | -
FASC161ACP: Fatty acid biosynthesis (n-C16:1) | 2 H+ + Malonyl-[acyl-carrier protein] + Myristoyl-ACP (n-C14:0ACP) + NADPH -> Acyl carrier protein + CO2 + H2O + Cis-hexadec-9-enoyl-[acyl-carrier protein] (n-C16:1) + NADP+ | cytosol | - | NZ_CP089331_1_341 | -
KAS_HP: KAS HP | 2 H+ + Malonyl-[acyl-carrier protein] + Myristoyl-ACP (n-C14:0ACP) + NADPH -> R-3-hydroxypalmitoyl-[acyl-carrier protein] + Acyl carrier protein + CO2 + NADP+ | cytosol | - | NZ_CP089331_1_341 | -
FASC141ACP: Fatty acid biosynthesis (n-C14:1) | Dodecanoyl-ACP (n-C12:0ACP) + 2 H+ + Malonyl-[acyl-carrier protein] + NADPH -> Acyl carrier protein + CO2 + H2O + NADP+ + Cis-tetradec-7-enoyl-[acyl-carrier protein] (n-C14:1) | cytosol | - | NZ_CP089331_1_341 | -
KAS13: B-ketoacyl synthetase (octadecanoate) | Acetyl-CoA + 23 H+ + 8 Malonyl-CoA + 16 NADPH -> 8 CO2 + 9 CoA + 7 H2O + 16 NADP+ + Octadecanoate (n-C18:0) | cytosol | 2.3.1.41 | NZ_CP089331_1_1885 or (NZ_CP089331_1_1885 and NZ_CP089331_1_1886 and NZ_CP089331_1_1887) or (NZ_CP089331_1_1884 and NZ_CP089331_1_1885 and NZ_CP089331_1_1886 and NZ_CP089331_1_1887) | -
KAS17: B-ketoacyl synthetase (n-C18:1) | Acetyl-CoA + 22 H+ + 8 Malonyl-CoA + 15 NADPH -> 8 CO2 + 9 CoA + 7 H2O + 15 NADP+ + Octadecenoate (n-C18:1) | cytosol | - | NZ_CP089331_1_1885 or (NZ_CP089331_1_1885 and NZ_CP089331_1_1886 and NZ_CP089331_1_1887) or (NZ_CP089331_1_1884 and NZ_CP089331_1_1885 and NZ_CP089331_1_1886 and NZ_CP089331_1_1887) | -
KAS7: B-ketoacyl synthetase (n-C16:1) | Acetyl-CoA + 19 H+ + 7 Malonyl-CoA + 13 NADPH -> 7 CO2 + 8 CoA + 6 H2O + Hexadecenoate (n-C16:1) + 13 NADP+ | cytosol | - | NZ_CP089331_1_1885 or (NZ_CP089331_1_1885 and NZ_CP089331_1_1886 and NZ_CP089331_1_1887) or (NZ_CP089331_1_1884 and NZ_CP089331_1_1885 and NZ_CP089331_1_1886 and NZ_CP089331_1_1887) | -